SRR22360839_bin.14 (ParkinsonLab/Chicken_microbiome): L-asparagine biosynthesis I
Organism: an organism or community that the file does not name
3 reactions and 2 genes.

1. L-Glutamine amidohydrolase, EC 6.3.5.4
   H2O + L-Glutamine -> NH3 + L-Glutamate  (cytosol)
   Genes: k141_91445_2258_642

2. L-Aspartate:ammonia ligase (AMP-forming), EC 6.3.1.1
   NH3 + ATP + L-Aspartate -> 2 H+ + AMP + PPi + L-Asparagine  (cytosol)
   Genes: k141_14794_1307_303 or k141_91445_2258_642

3. L-aspartate:L-glutamine amido-ligase (AMP-forming), EC 6.3.5.4
   H2O + ATP + L-Glutamine + L-Aspartate -> 2 H+ + AMP + PPi + L-Glutamate + L-Asparagine  (cytosol)
   Genes: k141_91445_2258_642

Genes: k141_91445_2258_642, k141_14794_1307_303